Path2Models BMID000000142307: Tyrosine metabolism
Organism: Bacillus licheniformis (strain DSM 13 / ATCC 14580)
8 reactions and 8 genes.
The model assigns no subsystems; reactions are grouped by the KEGG pathway of their KEGG reaction, so a group may be only a fragment of its pathway. Arrows are two-way because the pipeline did not curate directions.

1. Succinate-semialdehyde:NADP+ oxidoreductase, EC 1.2.1.16, 1.2.1.79
   2 H(+) + succinate(2-) + NADPH <=> 4-oxobutanoate + H2O + NADP(+)  (intracellular)
   Genes: BLi00476
   KEGG R00714

2. Succinate-semialdehyde:NAD+ oxidoreductase, EC 1.2.1.16, 1.2.1.24
   2 H(+) + NADH(2-) + succinate(2-) <=> 4-oxobutanoate + H2O + NAD(+)  (intracellular)
   Genes: BLi00476
   KEGG R00713

3. 3,4-dihydroxyphenylethyleneglycol:NAD+ oxidoreductase, EC 1.1.1.1
   3,4-dihydroxyphenylethyleneglycol + NAD(+) <=> H(+) + NADH(2-) + 3,4-dihydroxymandelaldehyde  (intracellular)
   Genes: BLi03502 or BLi03831 or BLi04290
   KEGG R04880

4. 3,4-Dihydroxyphenylacetate:oxygen 2,3-oxidoreductase (decyclizing), EC 1.13.11.15
   H(+) + 5-Carboxymethyl-2-hydroxymuconic semialdehyde <=> dioxygen + (3,4-dihydroxyphenyl)acetate  (intracellular)
   Genes: BLi03991
   KEGG R03303

5. L-Tyrosine:oxygen oxidoreductase (deaminating), EC 1.4.3.2
   H(+) + H2O + dioxygen + L-tyrosine zwitterion <=> H(+) + NH4(+) + 3-(4-hydroxyphenyl)pyruvate + hydrogen peroxide  (intracellular)
   Genes: BLi02372 or BLi02397
   KEGG R00729

6. L-tyrosine:2-oxoglutarate aminotransferase, EC 2.6.1.1, 2.6.1.5, 2.6.1.57, 2.6.1.9
   2-oxoglutarate + L-tyrosine zwitterion <=> 3-(4-hydroxyphenyl)pyruvate + L-glutamate  (intracellular)
   Genes: BLi02372 or BLi02397
   KEGG R00734

7. L-tyrosine:pyruvate aminotransferase, EC 2.6.1.58
   pyruvate + L-tyrosine zwitterion <=> 3-(4-hydroxyphenyl)pyruvate + L-alanine zwitterion  (intracellular)
   Genes: BLi02372 or BLi02397
   KEGG R09254

8. R04777, EC 2.3.1.-
   H(+) + CoA + p-Hydroxyphenylacetylglycine <=> glycine + 4-Hydroxyphenylacetyl-CoA  (intracellular)
   Genes: BLi01038
   KEGG R04777

Genes: BLi00476, BLi03502, BLi03831, BLi04290, BLi03991, BLi02372, BLi02397, BLi01038